AGORA2 Yersinia enterocolitica subsp enterocolitica WA 314: Lysine metabolism
Organism: Yersinia enterocolitica subsp enterocolitica WA 314
17 reactions and 22 genes.

- 2-oxoadipate(2-) + CoA + NAD+ -> CO2 + glutaryl-CoA(5-) + NADH in the cytosol. 2-oxodipate:lipoamide 2-oxidoreductase(decarboxylating and acceptor-succinylating), encoded by WP_005171864.1.
- N2-Acetyl-L-aminoadipyl-delta-phosphate + NADPH -> N2-Acetyl-L-aminoadipate semialdehyde + NADP+ + phosphate in the cytosol. Lysine biosynthesis AAA pathway 2/AcetylCoA to Lysine, encoded by WP_005174790.1 or YWA314_RS04040 or WP_005171837.1. MetaNetX MNXR22677.
- H2O + Lysopine + NADP+ <-> H+ + L-lysine + NADPH + Pyruvate in the cytosol. N2-(D-1-carboxylethyl)-L-lysine:NADP+ oxidoreductase (L-lysine-forming), encoded by YWA314_RS06845 or WP_005173611.1.
- L-lysine <-> (3S)-3,6-Diaminohexanoate in the cytosol. Lysine 2,3-aminomutase (EC 5.4.3.2), encoded by YWA314_RS02080. MetaNetX MNXR3345.
- H+ + L-lysine -> 1,5-Diaminopentane + CO2 in the cytosol. lysine decarboxylase (EC 4.1.1.18), encoded by WP_005173560.1 or YWA314_RS07600. MetaNetX MNXR3346.
- L-lysine <-> D-lysine in the cytosol. Lysine racemase, encoded by YWA314_RS00635 or YWA314_RS09530.
- D-lysine <-> 2,5-Diaminohexanoate in the cytosol. D-2,6-Diaminohexanoic acid 5,6-aminomutase, encoded by WP_005167221.1.
- L-Aspartate 4-semialdehyde + Pyruvate <-> 4-hydroxy-tetrahydrodipicolinate + H2O + H+ in the cytosol. 4-hydroxy-tetrahydrodipicolinate synthase, encoded by 1194086.3.2411.peg.
- 4-hydroxy-tetrahydrodipicolinate + H+ + NADH <-> H2O + NAD+ + 2,3,4,5-Tetrahydrodipicolinate in the cytosol. 4-hydroxy-tetrahydrodipicolinate reductase, encoded by 1194086.3.98.peg.
- H2O + Succinyl-CoA + 2,3,4,5-Tetrahydrodipicolinate -> CoA + N-Succinyl-2-L-amino-6-oxoheptanedioate in the cytosol. tetrahydrodipicolinate succinylase (EC 2.3.1.117), encoded by 1194086.3.2707.peg. MetaNetX MNXR5036.
- 2-Oxoglutarate + N-Succinyl-LL-2,6-diaminoheptanedioate <-> L-glutamate + N-Succinyl-2-L-amino-6-oxoheptanedioate in the cytosol. succinyldiaminopimelate transaminase (EC 2.6.1.17), encoded by 1194086.3.3362_8.peg. MetaNetX MNXR32377.
- H2O + N6-Acetyl-LL-2,6-diaminoheptanedioate <-> LL-2,6-Diaminoheptanedioate + Acetate in the cytosol. N-acetyl-L,L-diaminopimelate deacetylase (EC 3.5.1.47), encoded by 1194086.3.4086_17.peg. MetaNetX MNXR6536.
- LL-2,6-Diaminoheptanedioate <-> meso-2,6-Diaminoheptanedioate in the cytosol. diaminopimelate epimerase (EC 5.1.1.7), encoded by WP_005176172.1 or YWA314_RS00865. MetaNetX MNXR1432.
- meso-2,6-Diaminoheptanedioate + H+ -> CO2 + L-lysine in the cytosol. diaminopimelate decarboxylase (EC 4.1.1.20), encoded by 1194086.3.2087_21.peg. MetaNetX MNXR1430.
- S-Adenosyl-L-methionine + Peptidyl-L-lysine -> Protein N6-Methyl-L-Lysine + S-Adenosyl-L-homocysteine in the cytosol. HMR 6975 (EC 2.1.1.43), encoded by YWA314_RS10050. Rhea 51739; KEGG R03875.
- Protein N6-Methyl-L-Lysine + S-Adenosyl-L-methionine -> Protein N6,N6-dimethyl-L-lysine + S-Adenosyl-L-homocysteine in the cytosol. S-Adenosyl-L-Methionine:Cytochrome-C-L-Lysine N6-Methyltransferase (EC 2.1.1.43), encoded by YWA314_RS10050. Rhea 54199; KEGG R04866.
- H2O + N-Succinyl-LL-2,6-diaminoheptanedioate -> LL-2,6-Diaminoheptanedioate + Succinate in the cytosol. succinyl-diaminopimelate desuccinylase (EC 3.5.1.18), encoded by 1194086.3.2401.peg. MetaNetX MNXR4792.